bin1_SPAdes_re-assembly_contigs.fa_assembly.RAST.mdl (vicru93/Community-scale-metabolic-modelling-in-AD): Transport, Outer Membrane Porin
Organism: an organism or community that the file does not name
5 reactions.
The model file names no subsystems; reactions are grouped by the subsystem or pathway that their identifiers have in BiGG, VMH, KEGG or MetaCyc, so a group may be only a fragment of its pathway.

1. Ammonia transport via diffusion (rxn05466_c0)
   NH3 [extracellular space] ⇌ NH3 [cytosol]

2. acetaldehyde transport via diffusion (extracellular to periplasm) (rxn08032_c0)
   Acetaldehyde [cytosol] ⇌ Acetaldehyde [extracellular space]

3. hydrogen transport via diffusion (extracellular to periplasm) (rxn08691_c0)
   H2 [cytosol] ⇌ H2 [extracellular space]

4. (R)-Propane-1,2-diol transport via diffusion (extracellular to periplasm) (rxn07919_c0)
   (R)-1,2-Propanediol [cytosol] ⇌ (R)-1,2-Propanediol [extracellular space]

5. thiosulfate transport via diffusion (extracellular to periplasm) (rxn09330_c0)
   H2S2O3 [cytosol] ⇌ H2S2O3 [extracellular space]